filtered-Reactions.tbl (DriesClose/Validation-PaRMMoSaHN): glucosinolate biosynthesis from pentahomomethionine
Organism: an organism or community that the file does not name
7 reactions and 3 genes.

- H2O + L-Cysteine -> Pyruvate + H+ + NH3 + H2S in the cytosol. L-Cysteine hydrogen-sulfide-lyase (deaminating; pyruvate-forming) (EC 4.4.1.1, 4.2.1.15), encoded by KMAKEL_01360 or KMAKEL_02960 or KMAKEL_12675.
- H2O + L-Cystine <-> Pyruvate + NH3 + Thiocysteine in the cytosol. L-Cystine L-Cysteine-lyase (deaminating) (EC 4.4.1.1, 4.2.1.15), encoded by KMAKEL_01360 or KMAKEL_02960 or KMAKEL_12675.
- H2O + Cystathionine -> Pyruvate + NH3 + Homocysteine in the cytosol. Cystathionine L-homocysteine-lyase (deaminating) (EC 4.4.1.13, 4.4.1.6, 4.4.1.8), encoded by KMAKEL_01360 or KMAKEL_12675.
- H2O + Selenocystathionine -> Pyruvate + NH3 + Selenohomocysteine in the cytosol. Selenocystathionine L-homocysteine-lyase (deaminating) (EC 4.4.1.13, 4.4.1.6, 4.4.1.8), encoded by KMAKEL_01360 or KMAKEL_12675.
- H+ + H2O + S-Alkyl-L-cysteine -> Pyruvate + NH3 + Alkyl thiol in the cytosol. S-Alkyl-L-cysteine alkylthiol-lyase (deaminating) (EC 4.4.1.13, 4.4.1.6, 4.4.1.8), encoded by KMAKEL_01360 or KMAKEL_12675.
- H+ + H2O + S-Aryl-L-cysteine -> Pyruvate + NH3 + RSH in the cytosol. RS-CH2-CH(NH3+)COO- thiol-lyase (deaminating) (EC 4.4.1.13, 4.4.1.6, 4.4.1.8), encoded by KMAKEL_01360 or KMAKEL_12675.
- H2O + (2R)-2-azaniumyl-4-{[(2R)-2-azaniumyl-2-carboxylatoethyl]sulfanyl}butanoate -> Pyruvate + NH3 + Homocysteine in the cytosol. L-cystathionine L-homocysteine-lyase (deaminating; pyruvate-forming) (EC 4.4.1.13, 4.4.1.6, 4.4.1.8), encoded by KMAKEL_01360 or KMAKEL_12675.